Heme synthesis in Escherichia coli KTE13
Subsystem of AGORA2 Escherichia coli KTE13, a genome-scale metabolic model of Escherichia coli KTE13, version 2.01. It holds 9 reactions and 10 genes.

1. Ferrochelatase, Cytosol
   Fe2+ + Protoporphyrin -> 2 H+ + Protoheme  (cytosol)
   Genes: WAY_RS21045
   MetaNetX MNXR70157

2. Heme O synthase, EC 2.5.1.-
   Farnesyl diphosphate + H2O + Protoheme -> Heme O + Diphosphate  (cytosol)
   Genes: WAY_RS21275
   MetaNetX MNXR83103

3. glutamate-1-semialdehyde aminotransferase, EC 5.4.3.8
   L-Glutamate 1-semialdehyde <-> 5-Amino-4-oxopentanoate  (cytosol)
   Genes: WAY_RS00490
   MetaNetX MNXR2422

4. Porphobilinogen Synthase, EC 4.2.1.24
   2 5-Amino-4-oxopentanoate -> 2 H2O + H+ + Porphobilinogen  (cytosol)
   Genes: WAY_RS21560
   Rhea 24067; KEGG R00036; MetaNetX MNXR103095

5. Hydroxymethylbilane Synthase, EC 2.5.1.61, 4.3.1.8
   H2O + 4 Porphobilinogen -> Hydroxymethylbilane + 4 Ammonium  (cytosol)
   Genes: WAY_RS04120
   Rhea 13188; KEGG R00084; MetaNetX MNXR100658

6. Uroporphyrinogen-Iii Synthase, EC 4.2.1.75
   Hydroxymethylbilane -> H2O + Uroporphyrinogen III  (cytosol)
   Genes: WAY_RS04125 or (WAY_RS21715 or WP_001275861.1)
   KEGG R03165; MetaNetX MNXR105139

7. Uroporphyrinogen Decarboxylase (Uroporphyrinogen Iii), EC 4.1.1.37
   4 H+ + Uroporphyrinogen III -> 4 CO2 + Coproporphyrinogen III  (cytosol)
   Genes: WAY_RS03145
   KEGG R03197; MetaNetX MNXR105140

8. Coproporphyrinogen Oxidase (O2 Required), EC 1.3.3.3
   Coproporphyrinogen III + 2 H+ + O2 -> 2 CO2 + 2 H2O + Protoporphyrinogen IX  (cytosol)
   Genes: WAY_RS10895
   Rhea 18260; KEGG R03220; MetaNetX MNXR96880

9. uroporphyrinogen decarboxylase (uroporphyrinogen I), EC 4.1.1.37
   UroporphyrinogenI + 4 H+ -> 4 CO2 + Coproporphyrinogen I  (cytosol)
   Genes: WAY_RS03145
   MetaNetX MNXR5289

Genes: WAY_RS10895, WAY_RS21045, WAY_RS00490, WAY_RS21275, WAY_RS04120, WAY_RS21560, WAY_RS04125, WAY_RS21715, WP_001275861.1, WAY_RS03145